One subsystem of Path2Models BMID000000140369, a genome-scale metabolic model of Photobacterium profundum SS9: 4 reactions and 1 gene.
The model assigns no subsystems; reactions are grouped by the KEGG pathway of their KEGG reaction, so a group may be only a fragment of its pathway. Arrows are two-way because the pipeline did not curate directions.

1. Plasmanylcholine 2-acylhydrolase, EC 3.1.1.4
   1-alkyl-sn-glycero-3-phosphocholine + fatty acid anion <-> 2-acyl-1-alkyl-sn-glycero-3-phosphocholine + H2O  (intracellular)
   Genes: PBPRA1301

2. Acyl-CoA:1-alkyl-sn-glycero-3-phosphocholine O-acyltransferase, EC 2.3.1.23, 2.3.1.63
   1-alkyl-sn-glycero-3-phosphocholine + acyl-CoA <-> CoA + 2-acyl-1-alkyl-sn-glycero-3-phosphocholine  (intracellular)
   Genes: PBPRA1301

3. Plasmenylethanolamine 2-acylhydrolase, EC 3.1.1.4
   1-(alk-1-enyl)-sn-glycero-3-phosphoethanolamine + fatty acid anion <-> 1-(alk-1-enyl)-2-acyl-sn-glycero-3-phosphoethanolamine + H2O  (intracellular)
   Genes: PBPRA1301

4. Acyl-CoA:1-alkenylglycerophosphoethanolamine O-acyltransferase, EC 2.3.1.121
   CoA + 1-(alk-1-enyl)-2-acyl-sn-glycero-3-phosphoethanolamine <-> acyl-CoA + 1-(alk-1-enyl)-sn-glycero-3-phosphoethanolamine  (intracellular)
   Genes: PBPRA1301

Subsystem: Ether lipid metabolism